2-Oxocarboxylic acid metabolism - Cellulomonas flavigena
KEGG pathway cfl01210
Organism: Cellulomonas flavigena (Prokaryotes > Bacteria > Actinomycetota > Cellulomonas)
Derived from the reference map by orthology, which does not show that the pathway is active here.
Class: Pathway map

2-Oxocarboxylic acids, also called 2-oxo acids and alpha-keto acids, are the most elementary set of metabolites that includes pyruvate (2-oxopropanoate), 2-oxobutanoate, oxaloacetate (2-oxosuccinate) and 2-oxoglutarate. This diagram illustrates the architecture of chain extension and modification reaction modules for 2-oxocarboxylic acids. The chain extension module RM001 is a tricarboxylic pathway where acetyl-CoA derived carbon is used to extend the chain length by one. The chain modification modules RM002 (including RM032) and RM033, together with a reductive amination step (RC00006 or RC00036), generate basic and branched-chain amino acids, respectively. The modification module RM030 is used in the biosynthesis of glucosinolates, a class of plant secondary metabolites, for conversion to oxime followed by addition of thio-glucose moiety. Furthermore, the chain extension from 2-oxoadipate to 2-oxosuberate is followed by coenzyme B biosynthesis in methonogenic archaea.

Valine/isoleucine biosynthesis, pyruvate => valine / 2-oxobutanoate => isoleucine (module M00019, complete in this genome)
(1) Pyruvate => (S)-2-Acetolactate. (S)-2-Acetolactate + CO2 <=> 2 Pyruvate (R00226, EC 2.2.1.6). Catalysed by acetolactate synthase I/II/III large subunit: Cfla_1163; acetolactate synthase I/III small subunit: Cfla_1164.
(2) (S)-2-Acetolactate <=> 3-Hydroxy-3-methyl-2-oxobutanoic acid (R05071, EC 1.1.1.86). Catalysed by ketol-acid reductoisomerase: Cfla_1165.
(3) 3-Hydroxy-3-methyl-2-oxobutanoic acid => (R)-2,3-Dihydroxy-3-methylbutanoate. (R)-2,3-Dihydroxy-3-methylbutanoate + NADP+ <=> 3-Hydroxy-3-methyl-2-oxobutanoic acid + NADPH + H+ (R04440, EC 1.1.1.86). Catalysed by ketol-acid reductoisomerase: Cfla_1165.
* Alternative to steps 2-3: (S)-2-Acetolactate => (R)-2,3-Dihydroxy-3-methylbutanoate. (R)-2,3-Dihydroxy-3-methylbutanoate + NADP+ <=> (S)-2-Acetolactate + NADPH + H+ (R04439, EC 1.1.1.86). Catalysed by ketol-acid reductoisomerase: Cfla_1165.
(4) (R)-2,3-Dihydroxy-3-methylbutanoate => 3-Methyl-2-oxobutanoic acid. (R)-2,3-Dihydroxy-3-methylbutanoate <=> 3-Methyl-2-oxobutanoic acid + H2O (R04441, EC 4.2.1.9). Catalysed by dihydroxy-acid dehydratase: Cfla_1130, Cfla_1134.
(5) 3-Methyl-2-oxobutanoic acid <=> L-Valine. L-Valine + 2-Oxoglutarate <=> 3-Methyl-2-oxobutanoic acid + L-Glutamate (R01214, EC 2.6.1.42). Catalysed by branched-chain amino acid aminotransferase: Cfla_1168, Cfla_1780, Cfla_3604.
(6) New starting compound: 2-Oxobutanoate => (S)-2-Aceto-2-hydroxybutanoate. Pyruvate + 2-Oxobutanoate <=> (S)-2-Aceto-2-hydroxybutanoate + CO2 (R08648, EC 2.2.1.6). Catalysed by acetolactate synthase I/II/III large subunit: Cfla_1163; acetolactate synthase I/III small subunit: Cfla_1164.
(7) (S)-2-Aceto-2-hydroxybutanoate <=> (R)-3-Hydroxy-3-methyl-2-oxopentanoate (R05069, EC 1.1.1.86). Catalysed by ketol-acid reductoisomerase: Cfla_1165.
(8) (R)-3-Hydroxy-3-methyl-2-oxopentanoate => (R)-2,3-Dihydroxy-3-methylpentanoate. (R)-2,3-Dihydroxy-3-methylpentanoate + NADP+ <=> (R)-3-Hydroxy-3-methyl-2-oxopentanoate + NADPH + H+ (R05068, EC 1.1.1.86). Catalysed by ketol-acid reductoisomerase: Cfla_1165.
(9) (R)-2,3-Dihydroxy-3-methylpentanoate => (S)-3-Methyl-2-oxopentanoic acid. (R)-2,3-Dihydroxy-3-methylpentanoate <=> (S)-3-Methyl-2-oxopentanoic acid + H2O (R05070, EC 4.2.1.9). Catalysed by dihydroxy-acid dehydratase: Cfla_1130, Cfla_1134.
(10) (S)-3-Methyl-2-oxopentanoic acid <=> L-Isoleucine. L-Isoleucine + 2-Oxoglutarate <=> (S)-3-Methyl-2-oxopentanoic acid + L-Glutamate (R02199, EC 2.6.1.42). Catalysed by branched-chain amino acid aminotransferase: Cfla_1168, Cfla_1780, Cfla_3604.

Citrate cycle, first carbon oxidation, oxaloacetate => 2-oxoglutarate (module M00010, complete in this genome)
(1) Oxaloacetate + Acetyl-CoA => Citrate. Citrate + CoA <=> Acetyl-CoA + H2O + Oxaloacetate (R00351, EC 2.3.3.1). Catalysed by citrate synthase: Cfla_0995.
(2) Citrate => Isocitrate. Citrate <=> cis-Aconitate + H2O (R01325, EC 4.2.1.3). Catalysed by aconitate hydratase: Cfla_1712. Then: Isocitrate <=> cis-Aconitate + H2O (R01900, EC 4.2.1.3). Catalysed by aconitate hydratase: Cfla_1712. Alternatively: Citrate <=> Isocitrate (R01324, EC 4.2.1.3). Catalysed by aconitate hydratase: Cfla_1712.
(3) Isocitrate => 2-Oxoglutarate. Isocitrate + NADP+ <=> Oxalosuccinate + NADPH + H+ (R01899, EC 1.1.1.42). Catalysed by isocitrate dehydrogenase: Cfla_2528. Then: Oxalosuccinate <=> 2-Oxoglutarate + CO2 (R00268, EC 1.1.1.42). Catalysed by isocitrate dehydrogenase: Cfla_2528. Alternatively: Isocitrate + NADP+ <=> 2-Oxoglutarate + CO2 + NADPH + H+ (R00267, EC 1.1.1.42). Catalysed by isocitrate dehydrogenase: Cfla_2528.

Ornithine biosynthesis, glutamate => ornithine (module M00028, complete in this genome)
(1) L-Glutamate => N-Acetyl-L-glutamate. Acetyl-CoA + L-Glutamate <=> CoA + N-Acetyl-L-glutamate (R00259, EC 2.3.1.1). Catalysed by amino-acid N-acetyltransferase: Cfla_0562; glutamate N-acetyltransferase / amino-acid N-acetyltransferase: Cfla_1642; N-acetylglutamate synthase: Cfla_1114.
(2) N-Acetyl-L-glutamate => N-Acetyl-L-glutamate 5-phosphate. ATP + N-Acetyl-L-glutamate <=> ADP + N-Acetyl-L-glutamate 5-phosphate (R02649, EC 2.7.2.8). Catalysed by acetylglutamate kinase: Cfla_1643.
(3) N-Acetyl-L-glutamate 5-phosphate => N-Acetyl-L-glutamate 5-semialdehyde. N-Acetyl-L-glutamate 5-semialdehyde + Orthophosphate + NADP+ <=> N-Acetyl-L-glutamate 5-phosphate + NADPH + H+ (R03443, EC 1.2.1.38). Catalysed by N-acetyl-gamma-glutamyl-phosphate reductase: Cfla_1641.
(4) N-Acetyl-L-glutamate 5-semialdehyde => N-Acetylornithine. N-Acetylornithine + 2-Oxoglutarate <=> N-Acetyl-L-glutamate 5-semialdehyde + L-Glutamate (R02283, EC 2.6.1.11). Catalysed by acetylornithine/N-succinyldiaminopimelate aminotransferase: Cfla_1644.
(5) N-Acetylornithine => L-Ornithine. N-Acetylornithine + L-Glutamate <=> L-Ornithine + N-Acetyl-L-glutamate (R02282, EC 2.3.1.35). Catalysed by glutamate N-acetyltransferase / amino-acid N-acetyltransferase: Cfla_1642.

Leucine biosynthesis, 2-oxoisovalerate => 2-oxoisocaproate (module M00432, complete in this genome)
(1) 3-Methyl-2-oxobutanoic acid + Acetyl-CoA => alpha-Isopropylmalate. alpha-Isopropylmalate + CoA <=> Acetyl-CoA + 3-Methyl-2-oxobutanoic acid + H2O (R01213, EC 2.3.3.13). Catalysed by 2-isopropylmalate synthase: Cfla_1170, Cfla_2190.
(2) alpha-Isopropylmalate => (2R,3S)-3-Isopropylmalate. alpha-Isopropylmalate <=> 2-Isopropylmaleate + H2O (R03968, EC 4.2.1.33). Catalysed by 3-isopropylmalate/(R)-2-methylmalate dehydratase large subunit: Cfla_2316; 3-isopropylmalate/(R)-2-methylmalate dehydratase small subunit: Cfla_2315. Then: (2R,3S)-3-Isopropylmalate <=> 2-Isopropylmaleate + H2O (R04001, EC 4.2.1.33). Catalysed by 3-isopropylmalate/(R)-2-methylmalate dehydratase large subunit: Cfla_2316; 3-isopropylmalate/(R)-2-methylmalate dehydratase small subunit: Cfla_2315.
(3) (2R,3S)-3-Isopropylmalate => 4-Methyl-2-oxopentanoate. (2R,3S)-3-Isopropylmalate + NAD+ <=> (2S)-2-Isopropyl-3-oxosuccinate + NADH + H+ (R04426, EC 1.1.1.85). Catalysed by 3-isopropylmalate dehydrogenase: Cfla_1167. Then: 4-Methyl-2-oxopentanoate + CO2 <=> (2S)-2-Isopropyl-3-oxosuccinate (R01652). Non-enzymatic.

Isoleucine biosynthesis, pyruvate => 2-oxobutanoate (module M00535, partly present)
(1) Pyruvate => (R)-2-Methylmalate. Reaction R07399. No gene is listed for this step.
(2) (R)-2-Methylmalate => 2-Methylmaleate. (R)-2-Methylmalate <=> 2-Methylmaleate + H2O (R03896, EC 4.2.1.35). Catalysed by 3-isopropylmalate/(R)-2-methylmalate dehydratase large subunit: Cfla_2316; 3-isopropylmalate/(R)-2-methylmalate dehydratase small subunit: Cfla_2315.
(3) 2-Methylmaleate => D-erythro-3-Methylmalate. 2-Methylmaleate + H2O <=> D-erythro-3-Methylmalate (R03898, EC 4.2.1.35). Catalysed by 3-isopropylmalate/(R)-2-methylmalate dehydratase large subunit: Cfla_2316; 3-isopropylmalate/(R)-2-methylmalate dehydratase small subunit: Cfla_2315.
(4) D-erythro-3-Methylmalate => 2-Oxobutanoate. 2-Oxobutanoate + CO2 + NADH + H+ <=> D-erythro-3-Methylmalate + NAD+ (R00994, EC 1.1.1.85). Catalysed by 3-isopropylmalate dehydrogenase: Cfla_1167.

Further reactions
* L-Aspartate => 4-Phospho-L-aspartate. ATP + L-Aspartate <=> ADP + 4-Phospho-L-aspartate (R00480, EC 2.7.2.4). Catalysed by aspartate kinase: Cfla_3119.
* 4-Phospho-L-aspartate => L-Aspartate 4-semialdehyde. L-Aspartate 4-semialdehyde + Orthophosphate + NADP+ <=> 4-Phospho-L-aspartate + NADPH + H+ (R02291, EC 1.2.1.11). Catalysed by aspartate-semialdehyde dehydrogenase: Cfla_3118.
* 2-Oxoglutarate <=> L-Glutamate. L-Alanine + 2-Oxoglutarate <=> Pyruvate + L-Glutamate (R00258, EC 2.6.1.2). Catalysed by alanine-synthesizing transaminase: Cfla_0691.
* Links 2-Oxoglutarate + L-Phenylalanine and L-Glutamate + Phenylpyruvate. L-Phenylalanine + 2-Oxoglutarate <=> Phenylpyruvate + L-Glutamate (R00694, EC 2.6.1.1). Catalysed by aspartate aminotransferase: Cfla_2679.
* Links 2-Oxoglutarate + L-Tyrosine and L-Glutamate + 3-(4-Hydroxyphenyl)pyruvate. L-Tyrosine + 2-Oxoglutarate <=> 3-(4-Hydroxyphenyl)pyruvate + L-Glutamate (R00734, EC 2.6.1.1). Catalysed by aspartate aminotransferase: Cfla_2679.
* 2-Oxoglutarate => Succinyl-CoA. 2-Oxoglutarate + CoA + NAD+ <=> Succinyl-CoA + CO2 + NADH + H+ (R08549, EC 1.2.1.105). Catalysed by dihydrolipoyl dehydrogenase: Cfla_2100; multifunctional 2-oxoglutarate metabolism enzyme: Cfla_1219.
* 2-Oxoadipate => Glutaryl-CoA. 2-Oxoadipate + CoA + NAD+ <=> Glutaryl-CoA + CO2 + NADH + H+ (R01933, EC 1.2.1.-). Catalysed by dihydrolipoyl dehydrogenase: Cfla_2100.
* Pyruvate => Acetyl-CoA. Pyruvate + CoA + NAD+ <=> Acetyl-CoA + CO2 + NADH + H+ (R00209, EC 1.2.1.104). Catalysed by pyruvate dehydrogenase E1 component: Cfla_2147; dihydrolipoyl dehydrogenase: Cfla_2100; pyruvate dehydrogenase E2 component (dihydrolipoyllysine-residue acetyltransferase): Cfla_2101.
* 3-Methyl-2-oxobutanoic acid => 2-Methylpropanoyl-CoA. 3-Methyl-2-oxobutanoic acid + CoA + NAD+ <=> 2-Methylpropanoyl-CoA + CO2 + NADH + H+ (R01210, EC 1.2.1.25). Catalysed by 2-oxoisovalerate dehydrogenase E1 component subunit alpha: Cfla_3382; 2-oxoisovalerate dehydrogenase E1 component subunit beta: Cfla_3381, Cfla_3399; dihydrolipoyl dehydrogenase: Cfla_2100; 2-oxoisovalerate dehydrogenase E2 component (dihydrolipoyl transacylase): Cfla_3380.
* 2-Oxobutanoate <=> (S)-2-Aminobutanoate. (S)-2-Aminobutanoate + 2-Oxoglutarate <=> 2-Oxobutanoate + L-Glutamate (R10991, EC 2.6.1.42). Catalysed by branched-chain amino acid aminotransferase: Cfla_1168, Cfla_1780, Cfla_3604.
* (S)-3-Methyl-2-oxopentanoic acid => (S)-2-Methylbutanoyl-CoA. (S)-3-Methyl-2-oxopentanoic acid + CoA + NAD+ <=> (S)-2-Methylbutanoyl-CoA + CO2 + NADH + H+ (R03171, EC 1.2.1.25). Catalysed by 2-oxoisovalerate dehydrogenase E1 component subunit alpha: Cfla_3382; 2-oxoisovalerate dehydrogenase E1 component subunit beta: Cfla_3381, Cfla_3399; dihydrolipoyl dehydrogenase: Cfla_2100; 2-oxoisovalerate dehydrogenase E2 component (dihydrolipoyl transacylase): Cfla_3380.
* Oxaloacetate <=> L-Aspartate. L-Aspartate + 2-Oxoglutarate <=> Oxaloacetate + L-Glutamate (R00355, EC 2.6.1.1). Catalysed by aspartate aminotransferase: Cfla_2679.
* alpha-Isopropylmalate => (2R,3S)-3-Isopropylmalate. (2R,3S)-3-Isopropylmalate <=> alpha-Isopropylmalate (R10170, EC 4.2.1.33). Catalysed by 3-isopropylmalate/(R)-2-methylmalate dehydratase large subunit: Cfla_2316; 3-isopropylmalate/(R)-2-methylmalate dehydratase small subunit: Cfla_2315.
* (2R,3S)-3-Isopropylmalate => 4-Methyl-2-oxopentanoate. (2R,3S)-3-Isopropylmalate + NAD+ <=> 4-Methyl-2-oxopentanoate + CO2 + NADH + H+ (R10052, EC 1.1.1.85). Catalysed by 3-isopropylmalate dehydrogenase: Cfla_1167.
* 4-Methyl-2-oxopentanoate <=> L-Leucine. L-Leucine + 2-Oxoglutarate <=> 4-Methyl-2-oxopentanoate + L-Glutamate (R01090, EC 2.6.1.42). Catalysed by branched-chain amino acid aminotransferase: Cfla_1168, Cfla_1780, Cfla_3604.
* 4-Methyl-2-oxopentanoate => 3-Methylbutanoyl-CoA. 4-Methyl-2-oxopentanoate + CoA + NAD+ <=> 3-Methylbutanoyl-CoA + CO2 + NADH + H+ (R01651, EC 1.2.1.25). Catalysed by 2-oxoisovalerate dehydrogenase E1 component subunit alpha: Cfla_3382; 2-oxoisovalerate dehydrogenase E1 component subunit beta: Cfla_3381, Cfla_3399; dihydrolipoyl dehydrogenase: Cfla_2100; 2-oxoisovalerate dehydrogenase E2 component (dihydrolipoyl transacylase): Cfla_3380.
* 2-(2'-Methylthio)ethylmalic acid <=> 3-(2'-Methylthio)ethylmalic acid (R08620, EC 4.2.1.170). Catalysed by 3-isopropylmalate/(R)-2-methylmalate dehydratase large subunit: Cfla_2316.
* Links 2-Oxo-5-methylthiopentanoic acid and Homomethionine. 2-Oxo-5-methylthiopentanoic acid + L-Amino acid <=> Homomethionine + 2-Oxo acid (R08622, EC 2.6.1.-). Catalysed by branched-chain amino acid aminotransferase: Cfla_1168, Cfla_1780, Cfla_3604.
* 2-(3'-Methylthio)propylmalic acid <=> 3-(3'-Methylthio)propylmalic acid (R08624, EC 4.2.1.170). Catalysed by 3-isopropylmalate/(R)-2-methylmalate dehydratase large subunit: Cfla_2316.
* Links 2-Oxo-6-methylthiohexanoic acid and Dihomomethionine. 2-Oxo-6-methylthiohexanoic acid + L-Amino acid <=> Dihomomethionine + 2-Oxo acid (R08626, EC 2.6.1.-). Catalysed by branched-chain amino acid aminotransferase: Cfla_1168, Cfla_1780, Cfla_3604.
* 2-(4'-Methylthio)butylmalic acid <=> 3-(4'-Methylthio)butylmalic acid (R08628, EC 4.2.1.170). Catalysed by 3-isopropylmalate/(R)-2-methylmalate dehydratase large subunit: Cfla_2316.
* 2-(5'-Methylthio)pentylmalic acid <=> 3-(5'-Methylthio)pentylmalic acid (R08634, EC 4.2.1.170). Catalysed by 3-isopropylmalate/(R)-2-methylmalate dehydratase large subunit: Cfla_2316.
* 2-(6'-Methylthio)hexylmalic acid <=> 3-(6'-Methylthio)hexylmalic acid (R08641, EC 4.2.1.170). Catalysed by 3-isopropylmalate/(R)-2-methylmalate dehydratase large subunit: Cfla_2316.
* 2-(7'-Methylthio)heptylmalic acid <=> 3-(7'-Methylthio)heptylmalic acid (R08645, EC 4.2.1.170). Catalysed by 3-isopropylmalate/(R)-2-methylmalate dehydratase large subunit: Cfla_2316.

Modules complete in this genome
* Valine/isoleucine biosynthesis, pyruvate => valine / 2-oxobutanoate => isoleucine (M00019)
* Ornithine biosynthesis, glutamate => ornithine (M00028)
* Citrate cycle, first carbon oxidation, oxaloacetate => 2-oxoglutarate (M00010)
* Citrate cycle, second carbon oxidation, 2-oxoglutarate => oxaloacetate (M00011)
* Leucine biosynthesis, 2-oxoisovalerate => 2-oxoisocaproate (M00432)
* Pyruvate oxidation, pyruvate => acetyl-CoA (M00307)

Related pathways
* Citrate cycle (TCA cycle); Arginine biosynthesis; Alanine, aspartate and glutamate metabolism; Glycine, serine and threonine metabolism; Cysteine and methionine metabolism; Valine, leucine and isoleucine biosynthesis; Lysine biosynthesis; Lysine degradation; Pyruvate metabolism; Propanoate metabolism; Methane metabolism
